Fatty acid biosynthesis in Shewanella putrefaciens (strain 200)
Subsystem of Path2Models BMID000000142148, a genome-scale metabolic model of Shewanella putrefaciens (strain 200). It holds 28 reactions and 17 genes.
The model assigns no subsystems; reactions are grouped by the KEGG pathway of their KEGG reaction, so a group may be only a fragment of its pathway. Arrows are two-way because the pipeline did not curate directions.

1. R07764 (MNXR148_i), EC 4.2.1.134
   H2O + (2E)-Octadecenoyl-[acp] ⇌ 3-Hydroxyoctadecanoyl-[acp]  (intracellular)
   Genes: Sput200_1369

2. R07763 (MNXR192_i), EC 1.1.1.100
   H(+) + 3-Oxostearoyl-[acp] + NADPH ⇌ 3-Hydroxyoctadecanoyl-[acp] + NADP(+)  (intracellular)
   Genes: Sput200_0297 or Sput200_1418 or Sput200_1599

3. (3R)-3-Hydroxypalmitoyl-[acyl-carrier-protein]:NADP+ oxidoreductase (MNXR190_i), EC 1.1.1.100, 2.3.1.85, 2.3.1.86
   H(+) + 3-oxopalmitoyl-[acyl-carrier protein] + NADPH ⇌ (3R)-3-Hydroxypalmitoyl-[acyl-carrier protein] + NADP(+)  (intracellular)
   Genes: Sput200_0297 or Sput200_1418 or Sput200_1599

4. (3R)-3-Hydroxypalmitoyl-[acyl-carrier-protein] hydro-lyase (MNXR146_i), EC 2.3.1.85, 2.3.1.86, 4.2.1.59, 4.2.1.61
   H2O + trans-Hexadec-2-enoyl-[acp] ⇌ (3R)-3-Hydroxypalmitoyl-[acyl-carrier protein]  (intracellular)
   Genes: Sput200_1369 or Sput200_1656

5. (3R)-3-Hydroxytetradecanoyl-[acyl-carrier-protein]:NADP+ oxidoreductase (MNXR188_i), EC 1.1.1.100, 2.3.1.85, 2.3.1.86
   H(+) + 3-Oxotetradecanoyl-[acp] + NADPH ⇌ (3R)-3-Hydroxytetradecanoyl-[acyl-carrier protein] + NADP(+)  (intracellular)
   Genes: Sput200_0297 or Sput200_1418 or Sput200_1599

6. (3R)-3-Hydroxypalmitoyl-[acyl-carrier-protein] hydro-lyase (MNXR144_i), EC 2.3.1.85, 2.3.1.86, 4.2.1.59, 4.2.1.61
   H2O + trans-Tetradec-2-enoyl-[acp] ⇌ (3R)-3-Hydroxytetradecanoyl-[acyl-carrier protein]  (intracellular)
   Genes: Sput200_1369 or Sput200_1656

7. (3R)-3-Hydroxydodecanoyl-[acyl-carrier-protein]:NADP+ oxidoreductase (MNXR186_i), EC 1.1.1.100, 2.3.1.85, 2.3.1.86
   H(+) + 3-Oxododecanoyl-[acp] + NADPH ⇌ (R)-3-Hydroxydodecanoyl-[acp] + NADP(+)  (intracellular)
   Genes: Sput200_0297 or Sput200_1418 or Sput200_1599

8. (3R)-3-Hydroxybutanoyl-[acyl-carrier-protein] hydro-lyase (MNXR142_i), EC 2.3.1.85, 2.3.1.86, 4.2.1.58, 4.2.1.59, 4.2.1.60, 4.2.1.61
   H2O + trans-Dodec-2-enoyl-[acp] ⇌ (R)-3-Hydroxydodecanoyl-[acp]  (intracellular)
   Genes: Sput200_1369 or Sput200_1656

9. (3R)-3-Hydroxydecanoyl-[acyl-carrier-protein]:NADP+ oxidoreductase (MNXR185_i), EC 1.1.1.100, 2.3.1.85, 2.3.1.86
   H(+) + 3-Oxodecanoyl-[acp] + NADPH ⇌ (3R)-3-Hydroxydecanoyl-[acyl-carrier protein] + NADP(+)  (intracellular)
   Genes: Sput200_0297 or Sput200_1418 or Sput200_1599

10. (3R)-3-Hydroxybutanoyl-[acyl-carrier-protein] hydro-lyase (MNXR141_i), EC 2.3.1.85, 2.3.1.86, 4.2.1.58, 4.2.1.59, 4.2.1.60, 4.2.1.61
   H2O + trans-Dec-2-enoyl-[acp] ⇌ (3R)-3-Hydroxydecanoyl-[acyl-carrier protein]  (intracellular)
   Genes: Sput200_1369 or Sput200_1656

11. (3R)-3-Hydroxyoctanoyl-[acyl-carrier-protein]:NADP+ oxidoreductase (MNXR196_i), EC 1.1.1.100, 2.3.1.85, 2.3.1.86
   H(+) + 3-Oxooctanoyl-[acp] + NADPH ⇌ (3R)-3-Hydroxyoctanoyl-[acyl-carrier protein] + NADP(+)  (intracellular)
   Genes: Sput200_0297 or Sput200_1418 or Sput200_1599

12. (3R)-3-Hydroxybutanoyl-[acyl-carrier-protein] hydro-lyase (MNXR152_i), EC 2.3.1.85, 2.3.1.86, 4.2.1.58, 4.2.1.59, 4.2.1.61
   H2O + trans-Oct-2-enoyl-[acp] ⇌ (3R)-3-Hydroxyoctanoyl-[acyl-carrier protein]  (intracellular)
   Genes: Sput200_1369 or Sput200_1656

13. (3R)-3-Hydroxyhexanoyl-[acyl-carrier-protein]:NADP+ oxidoreductase (MNXR195_i), EC 1.1.1.100, 2.3.1.85, 2.3.1.86
   H(+) + 3-Oxohexanoyl-[acp] + NADPH ⇌ (R)-3-Hydroxyhexanoyl-[acp] + NADP(+)  (intracellular)
   Genes: Sput200_0297 or Sput200_1418 or Sput200_1599

14. (3R)-3-Hydroxybutanoyl-[acyl-carrier-protein] hydro-lyase (MNXR151_i), EC 2.3.1.85, 2.3.1.86, 4.2.1.58, 4.2.1.59
   H2O + trans-Hex-2-enoyl-[acp] ⇌ (R)-3-Hydroxyhexanoyl-[acp]  (intracellular)
   Genes: Sput200_1369 or Sput200_1656

15. (3R)-3-Hydroxybutanoyl-[acyl-carrier protein]:NADP+ oxidoreductase (MNXR15709_i), EC 1.1.1.100, 2.3.1.85, 2.3.1.86
   H(+) + acetoacetyl-[acyl-carrier protein] + NADPH ⇌ NADP(+) + (3R)-3-Hydroxybutanoyl-[acyl-carrier protein]  (intracellular)
   Genes: Sput200_0297 or Sput200_1418 or Sput200_1599

16. (3R)-3-Hydroxybutanoyl-[acyl-carrier-protein] hydro-lyase (MNXR7646_i), EC 4.2.1.58, 4.2.1.59
   H2O + But-2-enoyl-[acyl-carrier protein] ⇌ (3R)-3-Hydroxybutanoyl-[acyl-carrier protein]  (intracellular)
   Genes: Sput200_1369 or Sput200_1656

17. acetyl-CoA:[acyl-carrier-protein] S-acetyltransferase (MNXR35617_i), EC 2.3.1.179, 2.3.1.180, 2.3.1.38, 2.3.1.41, 2.3.1.85, 2.3.1.86
   CoA + acetyl-[acyl-carrier protein] ⇌ acetyl-CoA(4-) + holo-[acyl-carrier protein]  (intracellular)
   Genes: Sput200_1458 or Sput200_1597 or Sput200_2380

18. R07762 (MNXR36453_i), EC 2.3.1.179, 2.3.1.199, 2.3.1.41
   CO(2) + 3-Oxostearoyl-[acp] + holo-[acyl-carrier protein] ⇌ carboxyacetyl-[acyl-carrier protein] + palmitoyl-[acyl-carrier protein]  (intracellular)
   Genes: Sput200_0296 or Sput200_1601 or Sput200_0299 or Sput200_2468

19. Acyl-[acyl-carrier-protein]:malonyl-[acyl-carrier-protein] C-acyltransferase (decarboxylating) (MNXR36022_i), EC 2.3.1.179, 2.3.1.180, 2.3.1.41, 2.3.1.85, 2.3.1.86
   acetyl-[acyl-carrier protein] + carboxyacetyl-[acyl-carrier protein] ⇌ acetoacetyl-[acyl-carrier protein] + CO(2) + holo-[acyl-carrier protein]  (intracellular)
   Genes: Sput200_1458 or Sput200_1597 or Sput200_2380 or Sput200_0299 or Sput200_2468 or Sput200_0296 or Sput200_1601

20. Tetradecanoyl-[acyl-carrier protein]:malonyl-[acyl-carrier-protein] C-acyltransferase (decarboxylating) (MNXR36129_i), EC 2.3.1.179, 2.3.1.180, 2.3.1.41, 2.3.1.85, 2.3.1.86
   CO(2) + 3-oxopalmitoyl-[acyl-carrier protein] + holo-[acyl-carrier protein] ⇌ carboxyacetyl-[acyl-carrier protein] + myristoyl-[acyl-carrier protein]  (intracellular)
   Genes: Sput200_0296 or Sput200_1601 or Sput200_0299 or Sput200_2468

21. dodecanoyl-[acyl-carrier-protein]:malonyl-[acyl-carrier-protein] C-acyltransferase (decarboxylating) (MNXR54913_i), EC 2.3.1.179, 2.3.1.180, 2.3.1.41, 2.3.1.85, 2.3.1.86
   CO(2) + 3-Oxotetradecanoyl-[acp] + holo-[acyl-carrier protein] ⇌ carboxyacetyl-[acyl-carrier protein] + a dodecanoyl-[acp]  (intracellular)
   Genes: Sput200_0296 or Sput200_1601 or Sput200_0299 or Sput200_2468

22. Decanoyl-[acyl-carrier protein]:malonyl-[acyl-carrier-protein] C-acyltransferase (decarboxylating) (MNXR36128_i), EC 2.3.1.179, 2.3.1.180, 2.3.1.41, 2.3.1.85, 2.3.1.86
   CO(2) + 3-Oxododecanoyl-[acp] + holo-[acyl-carrier protein] ⇌ decanoyl-[acyl-carrier protein] + carboxyacetyl-[acyl-carrier protein]  (intracellular)
   Genes: Sput200_0296 or Sput200_1601 or Sput200_0299 or Sput200_2468

23. Octanoyl-[acyl-carrier protein]:malonyl-[acyl-carrier-protein] C-acyltransferase (decarboxylating) (MNXR36127_i), EC 2.3.1.179, 2.3.1.180, 2.3.1.41, 2.3.1.85, 2.3.1.86
   CO(2) + 3-Oxodecanoyl-[acp] + holo-[acyl-carrier protein] ⇌ carboxyacetyl-[acyl-carrier protein] + octanoyl-[acyl-carrier protein]  (intracellular)
   Genes: Sput200_0296 or Sput200_1601 or Sput200_0299 or Sput200_2468

24. hexanoyl-[acyl-carrier protein]:malonyl-[acyl-carrier-protein] C-acyltransferase (decarboxylating) (MNXR36126_i), EC 2.3.1.179, 2.3.1.180, 2.3.1.41, 2.3.1.85, 2.3.1.86
   CO(2) + 3-Oxooctanoyl-[acp] + holo-[acyl-carrier protein] ⇌ carboxyacetyl-[acyl-carrier protein] + Hexanoyl-[acp]  (intracellular)
   Genes: Sput200_0296 or Sput200_1601 or Sput200_0299 or Sput200_2468

25. butyryl-[acyl-carrier protein]:malonyl-[acyl-carrier-protein] C-acyltransferase (decarboxylating) (MNXR36125_i), EC 2.3.1.179, 2.3.1.180, 2.3.1.41, 2.3.1.85, 2.3.1.86
   CO(2) + 3-Oxohexanoyl-[acp] + holo-[acyl-carrier protein] ⇌ carboxyacetyl-[acyl-carrier protein] + Butyryl-[acp]  (intracellular)
   Genes: Sput200_0296 or Sput200_1601 or Sput200_0299 or Sput200_2468

26. Malonyl-CoA:[acyl-carrier-protein] S-malonyltransferase (MNXR35619_i), EC 2.3.1.0, 2.3.1.39, 2.3.1.85, 2.3.1.86
   CoA + carboxyacetyl-[acyl-carrier protein] ⇌ malonyl-CoA(5-) + holo-[acyl-carrier protein]  (intracellular)
   Genes: Sput200_1598

27. Palmitate:CoA ligase (AMP-forming) (MNXR2003_i), EC 6.2.1.12, 6.2.1.3
   diphosphate(3-) + AMP + palmitoyl-CoA ⇌ palmitate + CoA + ATP  (intracellular)
   Genes: Sput200_0969 or Sput200_1796 or Sput200_4201

28. Acyl-[acyl-carrier-protein],hydrogen-donor:oxygen oxidoreductase (MNXR59480_i), EC 1.14.19.2
   Oleoyl-[acyl-carrier protein] + 2 H2O + an oxidized electron acceptor ⇌ Octadecanoyl-[acyl-carrier protein] + AH2 + dioxygen  (intracellular)
   Genes: Sput200_0415

Genes: Sput200_1369, Sput200_0296, Sput200_1601, Sput200_0299, Sput200_2468, Sput200_0297, Sput200_1418, Sput200_1599, Sput200_1458, Sput200_1597, Sput200_2380, Sput200_1656, Sput200_1598, Sput200_0969, Sput200_1796, Sput200_4201, Sput200_0415